One subsystem of EMBL GEMs Clostridium scindens ATCC 35704, a genome-scale metabolic model of Clostridium scindens ATCC 35704: 10 reactions and 6 genes.
The model file names no subsystems; reactions are grouped by the subsystem or pathway that their identifiers have in BiGG, VMH, KEGG or MetaCyc, so a group may be only a fragment of its pathway.

1. Alanyl aminopeptidase (cys-gly), EC 3.4.13.18
   Cys-Gly + H2O -> L-Cysteine + Glycine  (cytosol)
   Genes: HDCHBGLK_RS15510 or nifS

2. Cysteine synthase  Thiosulfate, EC 2.5.1.47, 2.5.1.49, 4.2.99.8
   O-Acetyl-L-serine + Reduced thioredoxin + Thiosulfate <-> Acetate + L-Cysteine + H+ + Sulfite + Oxidized thioredoxin  (cytosol)
   Genes: cysK

3. Cysteine desulfurase
   L-Cysteine -> L-Alanine + Sulfur  (cytosol)
   Genes: HDCHBGLK_RS17985

4. 3',5'-bisphosphate nucleotidase, EC 3.1.3.7
   H2O + Adenosine 3',5'-bisphosphate -> AMP + Phosphate  (cytosol)

5. Sulfate adenyltransferase, EC 2.7.7.4
   ATP + GTP + H2O + Sulfate -> Adenosine 5'-phosphosulfate + GDP + Phosphate + Diphosphate  (cytosol)
   Genes: tuf

6. Adenylyl-sulfate kinase, EC 2.7.1.25
   Adenosine 5'-phosphosulfate + ATP -> ADP + H+ + 3'-Phosphoadenylyl sulfate  (cytosol)

7. Serine O-acetyltransferase, EC 2.3.1.30
   Acetyl-CoA + L-Serine <-> O-Acetyl-L-serine + CoA  (cytosol)
   Genes: epsC

8. Cysteine synthase, EC 2.5.1.65
   O-Acetyl-L-serine + Hydrogen sulfide -> Acetate + L-Cysteine + H+  (cytosol)
   Genes: cysK or cysK

9. Cysteine synthase, EC 2.5.1.47, 2.5.1.65
   O-Acetyl-L-serine + Hydrogen sulfide -> Acetate + L-Cysteine  (cytosol)
   Genes: cysK

10. O-acetyl-L-serine sulfhydrylase, EC 2.5.1.47
   O-Acetyl-L-serine + Thiosulfate -> Acetate + S-Sulfo-L-cysteine  (cytosol)
   Genes: cysK

Subsystem: Cysteine Metabolism